Metabolic pathways - Gracilibacillus salinarum (part 2 of 6)
KEGG pathway gsm01100
Organism: Gracilibacillus salinarum (Prokaryotes > Bacteria > Bacilli > Gracilibacillus)
The steps and any description are KEGG's general ones. This genome's genes are matched to them by orthology.

PreQ1 biosynthesis, GTP => 7-Aminomethyl-7-deazaguanine (module M00988, complete in this genome):
7) 7-Carboxy-7-carbaguanine <=> 7-Cyano-7-carbaguanine. 2 ATP + Ammonia + 7-Carboxy-7-carbaguanine <=> 2 AMP + 2 Diphosphate + 7-Cyano-7-carbaguanine (R09978, EC 6.3.4.20). Catalysed by 7-cyano-7-deazaguanine synthase: queC (MUN87_05975).
8) 7-Cyano-7-carbaguanine <=> 7-Aminomethyl-7-carbaguanine. 7-Aminomethyl-7-carbaguanine + 2 NADP+ <=> 7-Cyano-7-carbaguanine + 2 NADPH + 2 H+ (R07605, EC 1.7.1.13). Catalysed by 7-cyano-7-deazaguanine reductase: queF (MUN87_11170).

Shikimate pathway, phosphoenolpyruvate + erythrose-4P => chorismate (module M00022, complete in this genome):
1) Phosphoenolpyruvate + D-Erythrose 4-phosphate <=> 2-Dehydro-3-deoxy-D-arabino-heptonate 7-phosphate. Phosphoenolpyruvate + D-Erythrose 4-phosphate + H2O <=> 2-Dehydro-3-deoxy-D-arabino-heptonate 7-phosphate + Orthophosphate (R01826, EC 2.5.1.54). Catalysed by 3-deoxy-7-phosphoheptulonate synthase / chorismate mutase: MUN87_05375, MUN87_19580.
2) 2-Dehydro-3-deoxy-D-arabino-heptonate 7-phosphate <=> 3-Dehydroquinate. 2-Dehydro-3-deoxy-D-arabino-heptonate 7-phosphate <=> 3-Dehydroquinate + Orthophosphate (R03083, EC 4.2.3.4). Catalysed by 3-dehydroquinate synthase: aroB (MUN87_02925).
3) 3-Dehydroquinate <=> 3-Dehydroshikimate. 3-Dehydroquinate <=> 3-Dehydroshikimate + H2O (R03084, EC 4.2.1.10). Catalysed by 3-dehydroquinate dehydratase II: aroQ (MUN87_03515).
4) 3-Dehydroshikimate <=> Shikimate. Shikimate + NADP+ <=> 3-Dehydroshikimate + NADPH + H+ (R02413, EC 1.1.1.25). Catalysed by shikimate dehydrogenase: aroE (MUN87_04080).
5) Shikimate <=> Shikimate 3-phosphate. ATP + Shikimate <=> ADP + Shikimate 3-phosphate (R02412, EC 2.7.1.71). Catalysed by shikimate kinase: MUN87_03560.
6) Shikimate 3-phosphate <=> 5-O-(1-Carboxyvinyl)-3-phosphoshikimate. Phosphoenolpyruvate + Shikimate 3-phosphate <=> Orthophosphate + 5-O-(1-Carboxyvinyl)-3-phosphoshikimate (R03460, EC 2.5.1.19). Catalysed by 3-phosphoshikimate 1-carboxyvinyltransferase: aroA (MUN87_02905).
7) 5-O-(1-Carboxyvinyl)-3-phosphoshikimate <=> Chorismate. 5-O-(1-Carboxyvinyl)-3-phosphoshikimate <=> Chorismate + Orthophosphate (R01714, EC 4.2.3.5). Catalysed by chorismate synthase: aroC (MUN87_02930).

UDP-MurNAc biosynthesis, Fru-6P => UDP-MurNAc (module M00995, complete in this genome):
1) D-Fructose 6-phosphate <=> D-Glucosamine 6-phosphate. L-Glutamine + D-Fructose 6-phosphate <=> L-Glutamate + D-Glucosamine 6-phosphate (R00768, EC 2.6.1.16). Catalysed by glutamine---fructose-6-phosphate transaminase (isomerizing): glmS (MUN87_15205), glmS (MUN87_16470).
2) D-Glucosamine 6-phosphate <=> alpha-D-Glucosamine 1-phosphate. alpha-D-Glucosamine 1-phosphate <=> D-Glucosamine 6-phosphate (R02060, EC 5.4.2.10). Catalysed by phosphoglucosamine mutase: glmM (MUN87_15200).
3) alpha-D-Glucosamine 1-phosphate <=> N-Acetyl-alpha-D-glucosamine 1-phosphate. Acetyl-CoA + alpha-D-Glucosamine 1-phosphate <=> CoA + N-Acetyl-alpha-D-glucosamine 1-phosphate (R05332, EC 2.3.1.157). Catalysed by bifunctional UDP-N-acetylglucosamine pyrophosphorylase / glucosamine-1-phosphate N-acetyltransferase: glmU (MUN87_13955), MUN87_16475.
4) N-Acetyl-alpha-D-glucosamine 1-phosphate <=> UDP-N-acetyl-alpha-D-glucosamine. UTP + N-Acetyl-alpha-D-glucosamine 1-phosphate <=> Diphosphate + UDP-N-acetyl-alpha-D-glucosamine (R00416, EC 2.7.7.23). Catalysed by bifunctional UDP-N-acetylglucosamine pyrophosphorylase / glucosamine-1-phosphate N-acetyltransferase: glmU, MUN87_16475.
5) UDP-N-acetyl-alpha-D-glucosamine <=> UDP-N-acetyl-3-(1-carboxyvinyl)-D-glucosamine. Phosphoenolpyruvate + UDP-N-acetyl-alpha-D-glucosamine <=> UDP-N-acetyl-3-(1-carboxyvinyl)-D-glucosamine + Orthophosphate (R00660, EC 2.5.1.7). Catalysed by UDP-N-acetylglucosamine 1-carboxyvinyltransferase: murA (MUN87_09380), MUN87_09530.
6) UDP-N-acetyl-3-(1-carboxyvinyl)-D-glucosamine <=> UDP-N-acetylmuramate. UDP-N-acetylmuramate + NAD+ <=> UDP-N-acetyl-3-(1-carboxyvinyl)-D-glucosamine + NADH + H+ (R03191, EC 1.3.1.98). Catalysed by UDP-N-acetylmuramate dehydrogenase: murB (MUN87_16230). Alternatively: UDP-N-acetylmuramate + NADP+ <=> UDP-N-acetyl-3-(1-carboxyvinyl)-D-glucosamine + NADPH + H+ (R03192, EC 1.3.1.98). Catalysed by UDP-N-acetylmuramate dehydrogenase: murB.

Tryptophan biosynthesis, chorismate => tryptophan (module M00023, complete in this genome):
1) Chorismate <=> Anthranilate. Chorismate + Ammonia <=> Anthranilate + Pyruvate + H2O (R00985, EC 4.1.3.27). Catalysed by anthranilate synthase component I: trpE (MUN87_10145); anthranilate synthase component II: MUN87_10140. Alternatively: Chorismate + L-Glutamine <=> Anthranilate + Pyruvate + L-Glutamate (R00986, EC 4.1.3.27). Catalysed by anthranilate synthase component I: trpE; anthranilate synthase component II: MUN87_10140.
2) Anthranilate <=> N-(5-Phospho-D-ribosyl)anthranilate. N-(5-Phospho-D-ribosyl)anthranilate + Diphosphate <=> Anthranilate + 5-Phospho-alpha-D-ribose 1-diphosphate (R01073, EC 2.4.2.18). Catalysed by anthranilate phosphoribosyltransferase: MUN87_00295, trpD (MUN87_10135).
3) N-(5-Phospho-D-ribosyl)anthranilate <=> 1-(2-Carboxyphenylamino)-1-deoxy-D-ribulose 5-phosphate (R03509, EC 5.3.1.24). Catalysed by phosphoribosylanthranilate isomerase: MUN87_10125.
4) 1-(2-Carboxyphenylamino)-1-deoxy-D-ribulose 5-phosphate <=> Indoleglycerol phosphate. 1-(2-Carboxyphenylamino)-1-deoxy-D-ribulose 5-phosphate <=> Indoleglycerol phosphate + CO2 + H2O (R03508, EC 4.1.1.48). Catalysed by indole-3-glycerol phosphate synthase: trpC (MUN87_10130).
5) Indoleglycerol phosphate <=> L-Tryptophan. L-Serine + Indoleglycerol phosphate <=> L-Tryptophan + D-Glyceraldehyde 3-phosphate + H2O (R02722, EC 4.2.1.20). Catalysed by tryptophan synthase alpha chain: trpA (MUN87_10115); tryptophan synthase beta chain: trpB (MUN87_05850), trpB (MUN87_10120).

Ornithine biosynthesis, glutamate => ornithine (module M00028, complete in this genome):
1) L-Glutamate <=> N-Acetyl-L-glutamate. Acetyl-CoA + L-Glutamate <=> CoA + N-Acetyl-L-glutamate (R00259, EC 2.3.1.1). Catalysed by glutamate N-acetyltransferase / amino-acid N-acetyltransferase: argJ (MUN87_10785).
2) N-Acetyl-L-glutamate <=> N-Acetyl-L-glutamate 5-phosphate. ATP + N-Acetyl-L-glutamate <=> ADP + N-Acetyl-L-glutamate 5-phosphate (R02649, EC 2.7.2.8). Catalysed by acetylglutamate kinase: argB (MUN87_10780), MUN87_11980.
3) N-Acetyl-L-glutamate 5-phosphate <=> N-Acetyl-L-glutamate 5-semialdehyde. N-Acetyl-L-glutamate 5-semialdehyde + Orthophosphate + NADP+ <=> N-Acetyl-L-glutamate 5-phosphate + NADPH + H+ (R03443, EC 1.2.1.38). Catalysed by N-acetyl-gamma-glutamyl-phosphate reductase: argC (MUN87_10790), argC (MUN87_11985).
4) N-Acetyl-L-glutamate 5-semialdehyde <=> N-Acetylornithine. N-Acetylornithine + 2-Oxoglutarate <=> N-Acetyl-L-glutamate 5-semialdehyde + L-Glutamate (R02283, EC 2.6.1.11). Catalysed by acetylornithine/N-succinyldiaminopimelate aminotransferase: MUN87_10775.
5) N-Acetylornithine <=> L-Ornithine. N-Acetylornithine + H2O <=> Acetate + L-Ornithine (R00669, EC 3.5.1.16). Catalysed by acetylornithine deacetylase: MUN87_08970, MUN87_19840. Alternatively: N-Acetylornithine + L-Glutamate <=> L-Ornithine + N-Acetyl-L-glutamate (R02282, EC 2.3.1.35). Catalysed by glutamate N-acetyltransferase / amino-acid N-acetyltransferase: argJ.

Cysteine biosynthesis, methionine => cysteine (module M00609, complete in this genome):
1) L-Methionine <=> S-Adenosyl-L-methionine. Orthophosphate + Diphosphate + S-Adenosyl-L-methionine <=> ATP + L-Methionine + H2O (R00177, EC 2.5.1.6). Catalysed by S-adenosylmethionine synthetase: metK (MUN87_00155).
2) S-Adenosyl-L-methionine <=> S-Adenosyl-L-homocysteine (R10404, EC 2.1.1.-). Catalysed by putative AdoMet-dependent methyltransferase: MUN87_07250.
3) S-Adenosyl-L-homocysteine <=> S-Ribosyl-L-homocysteine. S-Adenosyl-L-homocysteine + H2O <=> S-Ribosyl-L-homocysteine + Adenine (R00194, EC 3.2.2.9). Catalysed by adenosylhomocysteine nucleosidase: mtnN (MUN87_04135).
4) S-Ribosyl-L-homocysteine <=> L-Homocysteine. S-Ribosyl-L-homocysteine <=> (S)-4,5-Dihydroxypentane-2,3-dione + L-Homocysteine (R01291, EC 4.4.1.21). Catalysed by S-ribosylhomocysteine lyase: MUN87_07245, MUN87_19620.
5) L-Homocysteine <=> L-Cystathionine. O-Acetyl-L-serine + L-Homocysteine <=> L-Cystathionine + Acetate (R10305, EC 2.5.1.134). Catalysed by cystathionine beta-synthase (O-acetyl-L-serine): MUN87_07240.
6) L-Cystathionine <=> L-Cysteine. L-Cystathionine + H2O <=> L-Cysteine + Ammonia + 2-Oxobutanoate (R01001, EC 4.4.1.1). Catalysed by cystathionine gamma-lyase / homocysteine desulfhydrase: MUN87_07235.

Guanine ribonucleotide biosynthesis, IMP => GDP,GTP (module M00050, complete in this genome):
1) IMP <=> Xanthosine 5'-phosphate. IMP + NAD+ + H2O <=> Xanthosine 5'-phosphate + NADH + H+ (R01130, EC 1.1.1.205). Catalysed by IMP dehydrogenase: guaB (MUN87_13705).
2) Xanthosine 5'-phosphate <=> GMP. ATP + Xanthosine 5'-phosphate + Ammonia <=> AMP + Diphosphate + GMP (R01230, EC 6.3.5.2). Catalysed by GMP synthase (glutamine-hydrolysing): guaA (MUN87_17065). Alternatively: ATP + Xanthosine 5'-phosphate + L-Glutamine + H2O <=> AMP + Diphosphate + GMP + L-Glutamate (R01231, EC 6.3.5.2). Catalysed by GMP synthase (glutamine-hydrolysing): guaA.
3) GMP <=> GDP. ATP + GMP <=> ADP + GDP (R00332, EC 2.7.4.8). Catalysed by guanylate kinase: gmk (MUN87_01030).
4) GDP <=> GTP. ATP + GDP <=> ADP + GTP (R00330, EC 2.7.4.6). Catalysed by nucleoside-diphosphate kinase: ndk.

Pyrimidine ribonucleotide biosynthesis, UMP => UDP/UTP,CDP/CTP (module M00052, complete in this genome):
1) UMP <=> UDP. ATP + UMP <=> ADP + UDP (R00158, EC 2.7.4.22). Catalysed by uridylate kinase: pyrH (MUN87_01480).
2) UDP <=> UTP. ATP + UDP <=> ADP + UTP (R00156, EC 2.7.4.6). Catalysed by nucleoside-diphosphate kinase: ndk.
3) UTP <=> CTP. ATP + UTP + Ammonia <=> ADP + Orthophosphate + CTP (R00571, EC 6.3.4.2). Catalysed by CTP synthase: MUN87_09545. Alternatively: ATP + UTP + L-Glutamine + H2O <=> ADP + Orthophosphate + CTP + L-Glutamate (R00573, EC 6.3.4.2). Catalysed by CTP synthase: MUN87_09545.
4) CTP <=> CDP. ATP + CDP <=> ADP + CTP (R00570, EC 2.7.4.6). Catalysed by nucleoside-diphosphate kinase: ndk.

Ectoine biosynthesis, aspartate => ectoine (module M00033, complete in this genome):
1) L-Aspartate <=> 4-Phospho-L-aspartate. Reaction R00480 (dapG, MUN87_03375), as in step 1 of module M00525.
2) 4-Phospho-L-aspartate <=> L-Aspartate 4-semialdehyde. Reaction R02291 (asd), as in step 2 of module M00525.
3) L-Aspartate 4-semialdehyde <=> L-2,4-Diaminobutanoate. L-Glutamate + L-Aspartate 4-semialdehyde <=> 2-Oxoglutarate + L-2,4-Diaminobutanoate (R06977, EC 2.6.1.76). Catalysed by diaminobutyrate-2-oxoglutarate transaminase: ectB (MUN87_16085).
4) L-2,4-Diaminobutanoate <=> N(gamma)-Acetyldiaminobutyrate. L-2,4-Diaminobutanoate + Acetyl-CoA <=> N(gamma)-Acetyldiaminobutyrate + CoA (R06978, EC 2.3.1.178). Catalysed by L-2,4-diaminobutyric acid acetyltransferase: ectA (MUN87_16090).
5) N(gamma)-Acetyldiaminobutyrate <=> Ectoine. N(gamma)-Acetyldiaminobutyrate <=> H2O + Ectoine (R06979, EC 4.2.1.108). Catalysed by L-ectoine synthase: MUN87_13530, MUN87_16080.

Pentose phosphate pathway, oxidative phase, glucose-6P => ribulose-5P (module M00006, complete in this genome):
1) beta-D-Glucose 6-phosphate <=> D-Glucono-1,5-lactone 6-phosphate. beta-D-Glucose 6-phosphate + NADP+ <=> D-Glucono-1,5-lactone 6-phosphate + NADPH + H+ (R02736, EC 1.1.1.363, 1.1.1.49). Catalysed by glucose-6-phosphate 1-dehydrogenase: zwf (MUN87_17950). Alternatively: beta-D-Glucose 6-phosphate + NAD+ <=> D-Glucono-1,5-lactone 6-phosphate + NADH + H+ (R10907, EC 1.1.1.363). Catalysed by glucose-6-phosphate 1-dehydrogenase: zwf.
2) D-Glucono-1,5-lactone 6-phosphate <=> 6-Phospho-D-gluconate. D-Glucono-1,5-lactone 6-phosphate + H2O <=> 6-Phospho-D-gluconate (R02035, EC 3.1.1.31). Catalysed by 6-phosphogluconolactonase: MUN87_00345, MUN87_07400.
3) 6-Phospho-D-gluconate <=> D-Ribulose 5-phosphate. 6-Phospho-D-gluconate + NADP+ <=> D-Ribulose 5-phosphate + CO2 + NADPH + H+ (R01528, EC 1.1.1.44). Catalysed by 6-phosphogluconate dehydrogenase: gnd (MUN87_15525), gndA (MUN87_17930). Alternatively: 6-Phospho-D-gluconate + NAD+ <=> D-Ribulose 5-phosphate + CO2 + NADH + H+ (R10221, EC 1.1.1.343). Catalysed by 6-phosphogluconate dehydrogenase: gnd, gndA.

NAD biosynthesis, aspartate => quinolinate => NAD (module M00115, complete in this genome):
1) L-Aspartate <=> Iminoaspartate. L-Aspartate + Oxygen <=> Iminoaspartate + Hydrogen peroxide (R00481, EC 1.4.3.16). Catalysed by L-aspartate oxidase: nadB (MUN87_04370).
2) Iminoaspartate <=> Quinolinate. Quinolinate + 2 H2O + Orthophosphate <=> Iminoaspartate + Glycerone phosphate (R04292, EC 2.5.1.72). Catalysed by quinolinate synthase: nadA (MUN87_04360).
3) Quinolinate <=> Nicotinate D-ribonucleotide. Nicotinate D-ribonucleotide + Diphosphate + CO2 <=> Quinolinate + 5-Phospho-alpha-D-ribose 1-diphosphate (R03348, EC 2.4.2.19). Catalysed by nicotinate-nucleotide pyrophosphorylase (carboxylating): nadC (MUN87_04365).
4) Nicotinate D-ribonucleotide <=> Deamino-NAD+. ATP + Nicotinate D-ribonucleotide <=> Diphosphate + Deamino-NAD+ (R03005, EC 2.7.7.18). Catalysed by nicotinate-nucleotide adenylyltransferase: MUN87_04070.
5) Deamino-NAD+ <=> NAD+. ATP + Deamino-NAD+ + Ammonia <=> AMP + Diphosphate + NAD+ (R00189, EC 6.3.1.5). Catalysed by NAD+ synthase: nadE (MUN87_15580).

Pantothenate biosynthesis, valine/L-aspartate => pantothenate (module M00119, complete in this genome):
1) L-Valine <=> 3-Methyl-2-oxobutanoic acid. Reaction R01214 (MUN87_02220), as in step 5 of module M00019.
2) 3-Methyl-2-oxobutanoic acid <=> 2-Dehydropantoate. 5,10-Methylenetetrahydrofolate + 3-Methyl-2-oxobutanoic acid + H2O <=> Tetrahydrofolate + 2-Dehydropantoate (R01226, EC 2.1.2.11). Catalysed by 3-methyl-2-oxobutanoate hydroxymethyltransferase: panB (MUN87_02825).
3) 2-Dehydropantoate <=> (R)-Pantoate. (R)-Pantoate + NADP+ <=> 2-Dehydropantoate + NADPH + H+ (R02472, EC 1.1.1.169). Catalysed by 2-dehydropantoate 2-reductase: MUN87_21650.
4) New starting compound: L-Aspartate <=> beta-Alanine. L-Aspartate <=> beta-Alanine + CO2 (R00489, EC 4.1.1.11). Catalysed by aspartate 1-decarboxylase: MUN87_02815.
5) (R)-Pantoate + beta-Alanine <=> Pantothenate. ATP + (R)-Pantoate + beta-Alanine <=> AMP + Diphosphate + Pantothenate (R02473, EC 6.3.2.1). Catalysed by pantoate--beta-alanine ligase: panC (MUN87_02820).

Coenzyme A biosynthesis, pantothenate => CoA (module M00120, complete in this genome):
1) Pantothenate <=> D-4'-Phosphopantothenate. ATP + Pantothenate <=> ADP + D-4'-Phosphopantothenate (R03018, EC 2.7.1.33). Catalysed by type III pantothenate kinase: MUN87_14070.
2) D-4'-Phosphopantothenate <=> (R)-4'-Phosphopantothenoyl-L-cysteine. CTP + D-4'-Phosphopantothenate + L-Cysteine <=> CMP + Diphosphate + (R)-4'-Phosphopantothenoyl-L-cysteine (R04231, EC 6.3.2.5). Catalysed by phosphopantothenoylcysteine decarboxylase / phosphopantothenate---cysteine ligase: coaBC (MUN87_01040).
3) (R)-4'-Phosphopantothenoyl-L-cysteine <=> Pantetheine 4'-phosphate. (R)-4'-Phosphopantothenoyl-L-cysteine <=> Pantetheine 4'-phosphate + CO2 (R03269, EC 4.1.1.36). Catalysed by phosphopantothenoylcysteine decarboxylase / phosphopantothenate---cysteine ligase: coaBC.
4) Pantetheine 4'-phosphate <=> Dephospho-CoA. ATP + Pantetheine 4'-phosphate <=> Diphosphate + Dephospho-CoA (R03035, EC 2.7.7.3). Catalysed by pantetheine-phosphate adenylyltransferase: coaD (MUN87_00765).
5) Dephospho-CoA <=> CoA. ATP + Dephospho-CoA <=> ADP + CoA (R00130, EC 2.7.1.24). Catalysed by dephospho-CoA kinase: coaE (MUN87_05045).

Molybdenum cofactor biosynthesis, GTP => molybdenum cofactor (module M00880, complete in this genome):
1) GTP <=> (8S)-3',8-Cyclo-7,8-dihydroguanosine 5'-triphosphate. GTP + S-Adenosyl-L-methionine + Reduced acceptor <=> (8S)-3',8-Cyclo-7,8-dihydroguanosine 5'-triphosphate + 5'-Deoxyadenosine + L-Methionine + Acceptor (R09394, EC 4.1.99.22). Catalysed by GTP 3',8-cyclase: moaA (MUN87_22175).
2) (8S)-3',8-Cyclo-7,8-dihydroguanosine 5'-triphosphate <=> Precursor Z. (8S)-3',8-Cyclo-7,8-dihydroguanosine 5'-triphosphate + H2O <=> Precursor Z + Diphosphate (R11372, EC 4.6.1.17). Catalysed by cyclic pyranopterin monophosphate synthase: moaC (MUN87_17295).
3) Precursor Z <=> Molybdopterin. Precursor Z + 2 Thiocarboxy-[sulfur-carrier protein] <=> Molybdopterin + 2 Sulfur-carrier protein (R09395, EC 2.8.1.12). Catalysed by molybdopterin synthase catalytic subunit: MUN87_22190.
4) Molybdopterin <=> Adenylated molybdopterin. ATP + Molybdopterin <=> Diphosphate + Adenylated molybdopterin (R09726, EC 2.7.7.75). Catalysed by molybdopterin adenylyltransferase: MUN87_17290.
5) Adenylated molybdopterin <=> Molybdoenzyme molybdenum cofactor. Adenylated molybdopterin + Molybdate <=> Molybdoenzyme molybdenum cofactor + AMP + H2O (R09735, EC 2.10.1.1). Catalysed by molybdopterin molybdotransferase: MUN87_22185.

Adenine ribonucleotide biosynthesis, IMP => ADP,ATP (module M00049, complete in this genome):
1) IMP <=> N6-(1,2-Dicarboxyethyl)-AMP. GTP + IMP + L-Aspartate <=> GDP + Orthophosphate + N6-(1,2-Dicarboxyethyl)-AMP (R01135, EC 6.3.4.4). Catalysed by adenylosuccinate synthase: MUN87_13535.
2) N6-(1,2-Dicarboxyethyl)-AMP <=> AMP. N6-(1,2-Dicarboxyethyl)-AMP <=> Fumarate + AMP (R01083, EC 4.3.2.2). Catalysed by adenylosuccinate lyase: purB.
3) AMP <=> ADP. ATP + AMP <=> 2 ADP (R00127, EC 2.7.4.3). Catalysed by adenylate kinase: MUN87_14460.
4) ADP <=> ATP. ATP + NDP <=> ADP + Nucleoside triphosphate (R00331, EC 2.7.4.6). Catalysed by nucleoside-diphosphate kinase: ndk.

Polyamine biosynthesis, arginine => agmatine => putrescine => spermidine (module M00133, complete in this genome):
1) L-Arginine <=> Agmatine. L-Arginine <=> Agmatine + CO2 (R00566, EC 4.1.1.19). Catalysed by arginine decarboxylase: MUN87_00625.
2) Agmatine <=> Putrescine. Agmatine + H2O <=> Putrescine + Urea (R01157, EC 3.5.3.11). Catalysed by agmatinase: speB (MUN87_09580).
3) New starting compound: S-Adenosyl-L-methionine <=> S-Adenosylmethioninamine. S-Adenosyl-L-methionine + H+ <=> S-Adenosylmethioninamine + CO2 (R00178, EC 4.1.1.50). Catalysed by S-adenosylmethionine decarboxylase: speD (MUN87_05040).
4) S-Adenosylmethioninamine + Putrescine <=> Spermidine. S-Adenosylmethioninamine + Putrescine <=> 5'-Methylthioadenosine + Spermidine (R01920, EC 2.5.1.16). Catalysed by spermidine synthase: MUN87_05170, speE (MUN87_09585).

Formaldehyde assimilation, ribulose monophosphate pathway (module M00345, complete in this genome):
1) D-Ribulose 5-phosphate + Formaldehyde <=> D-arabino-Hex-3-ulose 6-phosphate (R05338, EC 4.1.2.43). Catalysed by 3-hexulose-6-phosphate synthase: hxlA (MUN87_08195).
2) D-arabino-Hex-3-ulose 6-phosphate <=> D-Fructose 6-phosphate (R05339, EC 5.3.1.27). Catalysed by 6-phospho-3-hexuloisomerase: hxlB (MUN87_08190).
3) D-Fructose 6-phosphate <=> D-Fructose 1,6-bisphosphate. Reaction R00756 (pfkA, MUN87_12845), as in step 3 of module M00001.
4) D-Fructose 1,6-bisphosphate <=> D-Glyceraldehyde 3-phosphate. Reaction R01068 (fba, MUN87_12825), as in step 4 of module M00001.

Assimilatory sulfate reduction, sulfate => H2S (module M00176, complete in this genome):
1) Sulfate <=> Adenylyl sulfate. ATP + Sulfate <=> Diphosphate + Adenylyl sulfate (R00529, EC 2.7.7.4). Catalysed by bifunctional enzyme CysN/CysC: cysC (MUN87_09040); sulfate adenylyltransferase subunit 2: cysD (MUN87_09045); sulfate adenylyltransferase: sat (MUN87_11000).
2) Adenylyl sulfate <=> 3'-Phosphoadenylyl sulfate. ATP + Adenylyl sulfate <=> ADP + 3'-Phosphoadenylyl sulfate (R00509, EC 2.7.1.25). Catalysed by adenylylsulfate kinase: cysC (MUN87_11005); bifunctional enzyme CysN/CysC: cysC.
3) 3'-Phosphoadenylyl sulfate <=> Sulfite. Thioredoxin + 3'-Phosphoadenylyl sulfate <=> Thioredoxin disulfide + Sulfite + Adenosine 3',5'-bisphosphate (R02021, EC 1.8.4.8). Catalysed by phosphoadenosine phosphosulfate reductase: MUN87_10985.
4) Sulfite <=> Hydrogen sulfide. Hydrogen sulfide + 3 NADP+ + 3 H2O <=> Sulfite + 3 NADPH + 3 H+ (R00858, EC 1.8.1.2). Catalysed by sulfite reductase (NADPH) flavoprotein alpha-component: MUN87_10990; sulfite reductase (NADPH) hemoprotein beta-component: cysI (MUN87_10995).

Galactose degradation, Leloir pathway, galactose => alpha-D-glucose-1P (module M00632, complete in this genome):
1) D-Galactose <=> alpha-D-Galactose (R10619, EC 5.1.3.3). Catalysed by aldose 1-epimerase: MUN87_10235.
2) alpha-D-Galactose <=> alpha-D-Galactose 1-phosphate. ATP + alpha-D-Galactose <=> ADP + alpha-D-Galactose 1-phosphate (R01092, EC 2.7.1.6). Catalysed by galactokinase: MUN87_10220.
3) alpha-D-Galactose 1-phosphate + UDP-glucose <=> UDP-alpha-D-galactose + D-Glucose 1-phosphate. UDP-glucose + alpha-D-Galactose 1-phosphate <=> D-Glucose 1-phosphate + UDP-alpha-D-galactose (R00955, EC 2.7.7.12). Catalysed by UDPglucose--hexose-1-phosphate uridylyltransferase: galT (MUN87_10230).
4) UDP-alpha-D-galactose <=> UDP-glucose. UDP-glucose <=> UDP-alpha-D-galactose (R00291, EC 5.1.3.2). Catalysed by UDP-glucose 4-epimerase: galE (MUN87_10225).

Leucine biosynthesis, 2-oxoisovalerate => 2-oxoisocaproate (module M00432, complete in this genome):
1) 3-Methyl-2-oxobutanoic acid + Acetyl-CoA <=> alpha-Isopropylmalate. alpha-Isopropylmalate + CoA <=> Acetyl-CoA + 3-Methyl-2-oxobutanoic acid + H2O (R01213, EC 2.3.3.13). Catalysed by 2-isopropylmalate synthase: MUN87_00440.
2) alpha-Isopropylmalate => (2R,3S)-3-Isopropylmalate. alpha-Isopropylmalate <=> 2-Isopropylmaleate + H2O (R03968, EC 4.2.1.33). Catalysed by 3-isopropylmalate/(R)-2-methylmalate dehydratase large subunit: leuC (MUN87_00430); 3-isopropylmalate/(R)-2-methylmalate dehydratase small subunit: leuD (MUN87_00425). Then: (2R,3S)-3-Isopropylmalate <=> 2-Isopropylmaleate + H2O (R04001, EC 4.2.1.33). Catalysed by 3-isopropylmalate/(R)-2-methylmalate dehydratase large subunit: leuC; 3-isopropylmalate/(R)-2-methylmalate dehydratase small subunit: leuD.
3) (2R,3S)-3-Isopropylmalate <=> 4-Methyl-2-oxopentanoate. (2R,3S)-3-Isopropylmalate + NAD+ <=> (2S)-2-Isopropyl-3-oxosuccinate + NADH + H+ (R04426, EC 1.1.1.85). Catalysed by 3-isopropylmalate dehydrogenase: leuB (MUN87_00435). Then: 4-Methyl-2-oxopentanoate + CO2 <=> (2S)-2-Isopropyl-3-oxosuccinate (R01652). Non-enzymatic.

Fatty acid biosynthesis, initiation (module M00082, complete in this genome):
1) Acetyl-CoA <=> Malonyl-CoA. ATP + Acetyl-CoA + HCO3- <=> ADP + Orthophosphate + Malonyl-CoA (R00742, EC 6.4.1.2). Catalysed by acetyl-CoA carboxylase, biotin carboxylase subunit: accC (MUN87_03455); acetyl-CoA carboxylase carboxyl transferase subunit alpha: accA (MUN87_05120); acetyl-CoA carboxylase carboxyl transferase subunit beta: accD (MUN87_05125); acetyl-CoA carboxylase biotin carboxyl carrier protein: accB (MUN87_03460).
2) Malonyl-CoA <=> Malonyl-[acyl-carrier protein]. Malonyl-CoA + Acyl-carrier protein <=> CoA + Malonyl-[acyl-carrier protein] (R01626, EC 2.3.1.39). Catalysed by [acyl-carrier-protein] S-malonyltransferase: fabD (MUN87_01120).
3) From the substrate of step 1: Acetyl-CoA <=> Acetyl-[acyl-carrier protein]. Reaction R01624. No gene is listed for this step.
4) Acetyl-[acyl-carrier protein] + Malonyl-[acyl-carrier protein] <=> Acetoacetyl-[acp]. Acetyl-[acyl-carrier protein] + Malonyl-[acyl-carrier protein] <=> Acetoacetyl-[acp] + CO2 + Acyl-carrier protein (R04355, EC 2.3.1.179). Catalysed by 3-oxoacyl-[acyl-carrier-protein] synthase II: fabF (MUN87_06455).
  Alternative to steps 3-4: Acetyl-CoA + Malonyl-[acyl-carrier protein] <=> Acetoacetyl-[acp]. Acetyl-CoA + Malonyl-[acyl-carrier protein] <=> Acetoacetyl-[acp] + CoA + CO2 (R10707, EC 2.3.1.180). Catalysed by 3-oxoacyl-[acyl-carrier-protein] synthase III: MUN87_06460.

Glycogen biosynthesis, glucose-1P => glycogen/starch (module M00854, complete in this genome):
1) D-Glucose 1-phosphate <=> UDP-glucose. UTP + D-Glucose 1-phosphate <=> Diphosphate + UDP-glucose (R00289, EC 2.7.7.9). Catalysed by UTP--glucose-1-phosphate uridylyltransferase: galU (MUN87_07850), galU (MUN87_09110).
2) UDP-glucose <=> Amylose. Reaction R00292. No gene is listed for this step.
3) From the substrate of step 1: D-Glucose 1-phosphate <=> ADP-glucose. ATP + D-Glucose 1-phosphate <=> Diphosphate + ADP-glucose (R00948, EC 2.7.7.27). Catalysed by glucose-1-phosphate adenylyltransferase: MUN87_04650, glgD (MUN87_04655).
4) ADP-glucose <=> Amylose. ADP-glucose + Amylose <=> ADP + Amylose (R02421, EC 2.4.1.21). Catalysed by starch synthase: MUN87_04660.
5) Amylose <=> Starch (R02110, EC 2.4.1.18). Catalysed by 1,4-alpha-glucan branching enzyme: glgB (MUN87_04645).

Thiamine salvage pathway, HMP/HET => TMP (module M00899, complete in this genome):
1) 5-(2-Hydroxyethyl)-4-methylthiazole <=> 4-Methyl-5-(2-phosphooxyethyl)thiazole. ATP + 5-(2-Hydroxyethyl)-4-methylthiazole <=> ADP + 4-Methyl-5-(2-phosphooxyethyl)thiazole (R04448, EC 2.7.1.50). Catalysed by hydroxyethylthiazole kinase: thiM (MUN87_16160).
2) New starting compound: 4-Amino-5-hydroxymethyl-2-methylpyrimidine <=> 4-Amino-2-methyl-5-(phosphooxymethyl)pyrimidine. ATP + 4-Amino-5-hydroxymethyl-2-methylpyrimidine <=> ADP + 4-Amino-2-methyl-5-(phosphooxymethyl)pyrimidine (R03471, EC 2.7.1.49). Catalysed by hydroxymethylpyrimidine/phosphomethylpyrimidine kinase: thiD (MUN87_16155).
3) 4-Amino-2-methyl-5-(phosphooxymethyl)pyrimidine <=> 4-Amino-5-hydroxymethyl-2-methylpyrimidine diphosphate. ATP + 4-Amino-2-methyl-5-(phosphooxymethyl)pyrimidine <=> ADP + 4-Amino-5-hydroxymethyl-2-methylpyrimidine diphosphate (R04509, EC 2.7.4.7). Catalysed by hydroxymethylpyrimidine/phosphomethylpyrimidine kinase: thiD.
4) 4-Amino-5-hydroxymethyl-2-methylpyrimidine diphosphate + 4-Methyl-5-(2-phosphooxyethyl)thiazole <=> Thiamin monophosphate. 4-Amino-5-hydroxymethyl-2-methylpyrimidine diphosphate + 4-Methyl-5-(2-phosphooxyethyl)thiazole <=> Diphosphate + Thiamin monophosphate (R03223, EC 2.5.1.3). Catalysed by thiamine-phosphate pyrophosphorylase: thiE (MUN87_16165).

Serine biosynthesis, glycerate-3P => serine (module M00020, complete in this genome):
1) 3-Phospho-D-glycerate <=> 3-Phosphonooxypyruvate. 3-Phospho-D-glycerate + NAD+ <=> 3-Phosphonooxypyruvate + NADH + H+ (R01513, EC 1.1.1.95). Catalysed by D-3-phosphoglycerate dehydrogenase / 2-oxoglutarate reductase: serA (MUN87_13575).
2) 3-Phosphonooxypyruvate <=> O-Phospho-L-serine. O-Phospho-L-serine + 2-Oxoglutarate <=> 3-Phosphonooxypyruvate + L-Glutamate (R04173, EC 2.6.1.52). Catalysed by phosphoserine aminotransferase: serC (MUN87_11190).
3) O-Phospho-L-serine <=> L-Serine. O-Phospho-L-serine + H2O <=> L-Serine + Orthophosphate (R00582, EC 3.1.3.3). Catalysed by phosphoserine phosphatase: MUN87_13570.

C10-C20 isoprenoid biosynthesis, bacteria (module M00364, complete in this genome):
1) Dimethylallyl diphosphate + Isopentenyl diphosphate <=> Geranyl diphosphate. Dimethylallyl diphosphate + Isopentenyl diphosphate <=> Diphosphate + Geranyl diphosphate (R01658, EC 2.5.1.1). Catalysed by geranylgeranyl diphosphate synthase, type II: MUN87_03425.
2) Geranyl diphosphate + Isopentenyl diphosphate <=> trans,trans-Farnesyl diphosphate. Geranyl diphosphate + Isopentenyl diphosphate <=> Diphosphate + trans,trans-Farnesyl diphosphate (R02003, EC 2.5.1.10). Catalysed by geranylgeranyl diphosphate synthase, type II: MUN87_03425.
3) trans,trans-Farnesyl diphosphate + Isopentenyl diphosphate <=> Geranylgeranyl diphosphate. trans,trans-Farnesyl diphosphate + Isopentenyl diphosphate <=> Diphosphate + Geranylgeranyl diphosphate (R02061, EC 2.5.1.29). Catalysed by geranylgeranyl diphosphate synthase, type II: MUN87_03425.

Proline biosynthesis, glutamate => proline (module M00015, complete in this genome):
1) L-Glutamate <=> L-Glutamyl 5-phosphate. ATP + L-Glutamate <=> ADP + L-Glutamyl 5-phosphate (R00239, EC 2.7.2.11). Catalysed by glutamate 5-kinase: proB (MUN87_02225).
2) L-Glutamyl 5-phosphate <=> L-Glutamate 5-semialdehyde. L-Glutamate 5-semialdehyde + Orthophosphate + NADP+ <=> L-Glutamyl 5-phosphate + NADPH + H+ (R03313, EC 1.2.1.41). Catalysed by glutamate-5-semialdehyde dehydrogenase: MUN87_02230.
3) L-Glutamate 5-semialdehyde <=> (S)-1-Pyrroline-5-carboxylate. L-Glutamate 5-semialdehyde <=> (S)-1-Pyrroline-5-carboxylate + H2O (R03314). Non-enzymatic.
4) (S)-1-Pyrroline-5-carboxylate <=> L-Proline. L-Proline + NADP+ <=> (S)-1-Pyrroline-5-carboxylate + NADPH + H+ (R01251, EC 1.5.1.2). Catalysed by pyrroline-5-carboxylate reductase: proC (MUN87_13735).

Assimilatory nitrate reduction, nitrate => ammonia (module M00531, complete in this genome):
1) Nitrate <=> Nitrite. Nitrite + Acceptor + H2O <=> Nitrate + Reduced acceptor (R00798, EC 1.7.99.-). Catalysed by assimilatory nitrate reductase catalytic subunit: MUN87_00265.
2) Nitrite <=> Ammonia. Ammonia + 3 NAD+ + 2 H2O <=> Nitrite + 3 NADH + 3 H+ (R00787, EC 1.7.1.4). Catalysed by nitrite reductase [NAD(P)H] small subunit: nirD (MUN87_00280); nitrite reductase [NAD(P)H] large subunit: nirB (MUN87_00270), nirB (MUN87_00275). Alternatively: Ammonia + 3 NADP+ + 2 H2O <=> Nitrite + 3 NADPH + 3 H+ (R00789, EC 1.7.1.4). Catalysed by nitrite reductase [NAD(P)H] small subunit: nirD; nitrite reductase [NAD(P)H] large subunit: nirB.

Arginine biosynthesis, ornithine => arginine (module M00844, complete in this genome):
1) Carbamoyl phosphate + L-Ornithine <=> L-Citrulline. Carbamoyl phosphate + L-Ornithine <=> Orthophosphate + L-Citrulline (R01398, EC 2.1.3.3). Catalysed by ornithine carbamoyltransferase: argF (MUN87_16225).
2) L-Citrulline + L-Aspartate <=> N-(L-Arginino)succinate. ATP + L-Citrulline + L-Aspartate <=> AMP + Diphosphate + N-(L-Arginino)succinate (R01954, EC 6.3.4.5). Catalysed by argininosuccinate synthase: MUN87_16205.
3) N-(L-Arginino)succinate <=> L-Arginine + Fumarate. N-(L-Arginino)succinate <=> Fumarate + L-Arginine (R01086, EC 4.3.2.1). Catalysed by argininosuccinate lyase: argH (MUN87_16210).

Lipoic acid biosynthesis, animals and bacteria, octanoyl-ACP => dihydrolipoyl-H => dihydrolipoyl-E2 (module M00883, complete in this genome):
1) Octanoyl-[acp] <=> [Glycine cleavage system H]-N6-octanoyl-L-lysine. Octanoyl-[acp] + Glycine cleavage system H <=> [Glycine cleavage system H]-N6-octanoyl-L-lysine + Acyl-carrier protein (R12428, EC 2.3.1.181). Catalysed by lipoyl(octanoyl) transferase: MUN87_05620.
2) [Glycine cleavage system H]-N6-octanoyl-L-lysine <=> Dihydrolipoylprotein. [Glycine cleavage system H]-N6-octanoyl-L-lysine + [Fe-S] cluster scaffold protein carrying a [4Fe-4S]2+ cluster + 2 S-Adenosyl-L-methionine + 2 Reduced [2Fe-2S] ferredoxin + 8 H+ <=> Dihydrolipoylprotein + [Fe-S] cluster scaffold protein + 2 Hydrogen sulfide + 4 Fe2+ + 2 L-Methionine + 2 5'-Deoxyadenosine + 2 Oxidized [2Fe-2S] ferredoxin (R12424, EC 2.8.1.8). Catalysed by lipoyl synthase: lipA (MUN87_05625).
3) Dihydrolipoylprotein <=> Enzyme N6-(dihydrolipoyl)lysine. Dihydrolipoylprotein + Lipoyl-carrier protein E2 <=> Glycine cleavage system H + Enzyme N6-(dihydrolipoyl)lysine (R12432, EC 2.3.1.204). Catalysed by lipoyl-[GcvH]:protein N-lipoyltransferase: MUN87_09620.

Cysteine biosynthesis, serine => cysteine (module M00021, complete in this genome):
1) L-Serine <=> O-Acetyl-L-serine. L-Serine + Acetyl-CoA <=> O-Acetyl-L-serine + CoA (R00586, EC 2.3.1.30). Catalysed by serine O-acetyltransferase: cysE (MUN87_14245).
2) O-Acetyl-L-serine + Hydrogen sulfide <=> L-Cysteine. O-Acetyl-L-serine + Hydrogen sulfide <=> L-Cysteine + Acetate (R00897, EC 2.5.1.47). Catalysed by cysteine synthase: cysK (MUN87_02370), cysK (MUN87_14085).

Phosphate acetyltransferase-acetate kinase pathway, acetyl-CoA => acetate (module M00579, complete in this genome):
1) Acetyl-CoA <=> Acetyl phosphate. Acetyl-CoA + Orthophosphate <=> CoA + Acetyl phosphate (R00230, EC 2.3.1.8). Catalysed by phosphate acetyltransferase: pta (MUN87_09640).
2) Acetyl phosphate <=> Acetate. ATP + Acetate <=> ADP + Acetyl phosphate (R00315, EC 2.7.2.1). Catalysed by acetate kinase: MUN87_05210.

UDP-QuiNAc biosynthesis, UDP-GlcNAc => UDP-QuiNAc (module M01009, complete in this genome):
1) UDP-N-acetyl-alpha-D-glucosamine <=> UDP-2-acetamido-4-dehydro-2,6-dideoxyglucose. UDP-N-acetyl-alpha-D-glucosamine <=> UDP-2-acetamido-4-dehydro-2,6-dideoxyglucose + H2O (R10266, EC 4.2.1.135). Catalysed by UDP-N-acetylglucosamine 4,6-dehydratase: MUN87_09105.
2) UDP-2-acetamido-4-dehydro-2,6-dideoxyglucose <=> UDP-2-acetamido-2,6-dideoxy-alpha-D-glucose. UDP-2-acetamido-4-dehydro-2,6-dideoxyglucose + NADPH + H+ <=> UDP-2-acetamido-2,6-dideoxy-alpha-D-glucose + NADP+ (R12556, EC 1.1.1.-). Catalysed by UDP-4-keto-6-deoxy-GlcNAc-4-reductase: MUN87_19885.

Pentose phosphate pathway (Pentose phosphate cycle) (module M00004, partly present):
1) beta-D-Glucose 6-phosphate <=> D-Glucono-1,5-lactone 6-phosphate. Reaction R02736 (zwf), as in step 1 of module M00006. Alternatively: Reaction R10907 (zwf), as in step 1 of module M00006.
2) D-Glucono-1,5-lactone 6-phosphate <=> 6-Phospho-D-gluconate. Reaction R02035 (MUN87_00345, MUN87_07400), as in step 2 of module M00006.
3) 6-Phospho-D-gluconate <=> D-Ribulose 5-phosphate. Reaction R01528 (gnd, gndA), as in step 3 of module M00006. Alternatively: Reaction R10221 (gnd, gndA), as in step 3 of module M00006.
4) D-Ribulose 5-phosphate <=> D-Xylulose 5-phosphate (R01529, EC 5.1.3.1). Catalysed by ribulose-phosphate 3-epimerase: rpe (MUN87_01075).
5) From the product of step 3: D-Ribulose 5-phosphate <=> D-Ribose 5-phosphate. D-Ribose 5-phosphate <=> D-Ribulose 5-phosphate (R01056, EC 5.3.1.6). Catalysed by ribose 5-phosphate isomerase A: rpiA (MUN87_19585); ribose 5-phosphate isomerase B: MUN87_08795, rpiB (MUN87_09465).
6) D-Ribose 5-phosphate + D-Xylulose 5-phosphate <=> Sedoheptulose 7-phosphate + D-Glyceraldehyde 3-phosphate. Sedoheptulose 7-phosphate + D-Glyceraldehyde 3-phosphate <=> D-Ribose 5-phosphate + D-Xylulose 5-phosphate (R01641, EC 2.2.1.1). Catalysed by transketolase: tkt (MUN87_02060), MUN87_11970.
7) Sedoheptulose 7-phosphate + D-Glyceraldehyde 3-phosphate <=> D-Erythrose 4-phosphate + D-Fructose 6-phosphate. Reaction R08575. No gene is listed for this step.
8) D-Erythrose 4-phosphate + D-Xylulose 5-phosphate <=> D-Fructose 6-phosphate + D-Glyceraldehyde 3-phosphate. D-Fructose 6-phosphate + D-Glyceraldehyde 3-phosphate <=> D-Erythrose 4-phosphate + D-Xylulose 5-phosphate (R01067, EC 2.2.1.1). Catalysed by transketolase: tkt, MUN87_11970.
9) D-Fructose 6-phosphate <=> alpha-D-Glucose 6-phosphate. Reaction R13199 (MUN87_00070), as in step 2 of module M00001.
10) alpha-D-Glucose 6-phosphate <=> beta-D-Glucose 6-phosphate (R02739, EC 5.3.1.9). Catalysed by glucose-6-phosphate isomerase: MUN87_00070.

Reductive pentose phosphate cycle (Calvin cycle) (module M00165, partly present):
1) CO2 + D-Ribulose 1,5-bisphosphate <=> 3-Phospho-D-glycerate. Reaction R00024. No gene is listed for this step.
2) 3-Phospho-D-glycerate <=> 3-Phospho-D-glyceroyl phosphate. Reaction R01512 (MUN87_21765), as in step 7 of module M00001.
3) 3-Phospho-D-glyceroyl phosphate <=> D-Glyceraldehyde 3-phosphate. Reaction R01061 (gap), as in step 6 of module M00001.
4) D-Glyceraldehyde 3-phosphate <=> Glycerone phosphate. Reaction R01015 (tpiA), as in step 5 of module M00001.
5) D-Glyceraldehyde 3-phosphate + Glycerone phosphate <=> D-Fructose 1,6-bisphosphate. Reaction R01068 (fba, MUN87_12825), as in step 4 of module M00001.
6) D-Fructose 1,6-bisphosphate <=> D-Fructose 6-phosphate. D-Fructose 1,6-bisphosphate + H2O <=> D-Fructose 6-phosphate + Orthophosphate (R00762, EC 3.1.3.11). Catalysed by fructose-1,6-bisphosphatase III: MUN87_11710.
7) D-Fructose 6-phosphate + D-Glyceraldehyde 3-phosphate <=> D-Erythrose 4-phosphate + D-Xylulose 5-phosphate. Reaction R01067 (tkt, MUN87_11970), as in step 8 of module M00004.
